Pathway: Glycolysis / Gluconeogenesis - Cellulomonas sp. ATA003
KEGG pathway cela00010
Organism: Cellulomonas sp. ATA003 (Prokaryotes > Bacteria > Actinomycetota > Cellulomonas)
The steps and any description are KEGG's general ones. This genome's genes are matched to them by orthology.
Only part of this genome's gene assignments is listed here.
Class: Metabolism > Carbohydrate metabolism

Glycolysis is the process of converting glucose into pyruvate and generating small amounts of ATP (energy) and NADH (reducing power). It is a central pathway that produces important precursor metabolites: six-carbon compounds of glucose-6P and fructose-6P and three-carbon compounds of glycerone-P, glyceraldehyde-3P, glycerate-3P, phosphoenolpyruvate, and pyruvate. Acetyl-CoA, another important precursor metabolite, is produced by oxidative decarboxylation of pyruvate. When the enzyme genes of this pathway are examined in completely sequenced genomes, the reaction steps of three-carbon compounds from glycerone-P to pyruvate form a conserved core module, which is found in almost all organisms and which sometimes contains operon structures in bacterial genomes. Gluconeogenesis is a synthesis pathway of glucose from noncarbohydrate precursors. It is essentially a reversal of glycolysis with minor variations of alternative paths.

Glycolysis, core module involving three-carbon compounds (module M00002, complete in this genome):
Step 1: Glycerone phosphate <=> D-Glyceraldehyde 3-phosphate. D-Glyceraldehyde 3-phosphate <=> Glycerone phosphate (R01015, EC 5.3.1.1). Catalysed by triosephosphate isomerase (TIM): tpiA (REH70_07880).
Step 2: D-Glyceraldehyde 3-phosphate <=> 3-Phospho-D-glyceroyl phosphate. D-Glyceraldehyde 3-phosphate + Orthophosphate + NAD+ <=> 3-Phospho-D-glyceroyl phosphate + NADH + H+ (R01061, EC 1.2.1.12, 1.2.1.59). Catalysed by glyceraldehyde 3-phosphate dehydrogenase (phosphorylating): gap (REH70_07870); glyceraldehyde-3-phosphate dehydrogenase (NAD(P)+) (phosphorylating): REH70_07550. Alternatively: D-Glyceraldehyde 3-phosphate + Orthophosphate + NADP+ <=> 3-Phospho-D-glyceroyl phosphate + NADPH + H+ (R01063, EC 1.2.1.59). Catalysed by glyceraldehyde-3-phosphate dehydrogenase (NAD(P)+) (phosphorylating): REH70_07550.
Step 3: 3-Phospho-D-glyceroyl phosphate <=> 3-Phospho-D-glycerate. Reaction R01512.
Step 4: 3-Phospho-D-glycerate <=> 2-Phospho-D-glycerate. Reaction R01518.
Step 5: 2-Phospho-D-glycerate <=> Phosphoenolpyruvate. 2-Phospho-D-glycerate <=> Phosphoenolpyruvate + H2O (R00658, EC 4.2.1.11). Catalysed by enolase 1/2/3: eno (REH70_15535).
Step 6: Phosphoenolpyruvate => Pyruvate. ATP + Pyruvate <=> ADP + Phosphoenolpyruvate (R00200, EC 2.7.1.40). Catalysed by pyruvate kinase: pyk (REH70_06715).

Glycolysis (Embden-Meyerhof pathway), glucose => pyruvate (module M00001, partly present):
Step 1: alpha-D-Glucose => alpha-D-Glucose 6-phosphate. Polyphosphate + alpha-D-Glucose <=> Polyphosphate + alpha-D-Glucose 6-phosphate (R02189, EC 2.7.1.63). Catalysed by polyphosphate glucokinase: REH70_01615.
Step 2: alpha-D-Glucose 6-phosphate <=> D-Fructose 6-phosphate. Reaction R13199.
Step 3: D-Fructose 6-phosphate => D-Fructose 1,6-bisphosphate. Reaction R00756 or R05805.
Step 4: D-Fructose 1,6-bisphosphate <=> Glycerone phosphate + D-Glyceraldehyde 3-phosphate (R01068, EC 4.1.2.13). Catalysed by fructose-bisphosphate aldolase, class II: fbaA (REH70_18105).
Step 5: Glycerone phosphate <=> D-Glyceraldehyde 3-phosphate. Reaction R01015 (tpiA), as in step 1 of module M00002.
Step 6: D-Glyceraldehyde 3-phosphate <=> 3-Phospho-D-glyceroyl phosphate. Reaction R01061 (gap, REH70_07550), as in step 2 of module M00002. Alternatively: Reaction R01063 (REH70_07550), as in step 2 of module M00002.
Step 7: 3-Phospho-D-glyceroyl phosphate <=> 3-Phospho-D-glycerate. Reaction R01512.
Step 8: 3-Phospho-D-glycerate <=> 2-Phospho-D-glycerate. Reaction R01518.
Step 9: 2-Phospho-D-glycerate <=> Phosphoenolpyruvate. Reaction R00658 (eno), as in step 5 of module M00002.
Step 10: Phosphoenolpyruvate => Pyruvate. Reaction R00200 (pyk), as in step 6 of module M00002.

Further reactions:
Enzyme N6-(dihydrolipoyl)lysine <=> Enzyme N6-(lipoyl)lysine. Enzyme N6-(dihydrolipoyl)lysine + NAD+ <=> Enzyme N6-(lipoyl)lysine + NADH + H+ (R07618, EC 1.8.1.4). Catalysed by dihydrolipoyl dehydrogenase: lpdA (REH70_11575).
beta-D-Glucose => beta-D-Glucose 6-phosphate. Polyphosphate + beta-D-Glucose <=> Polyphosphate + beta-D-Glucose 6-phosphate (R02187, EC 2.7.1.63). Catalysed by polyphosphate glucokinase: REH70_01615.
Ethanol <=> Acetaldehyde. Ethanol + NAD+ <=> Acetaldehyde + NADH + H+ (R00754, EC 1.1.1.1). Catalysed by acetaldehyde dehydrogenase / alcohol dehydrogenase: adhE (REH70_08295).

Modules complete in this genome:
Glycolysis, core module involving three-carbon compounds (M00002)
